mitocore_updated_16_01 (prashantbajpai/metabolic-model-of-mitochondria): Cysteine Metabolism
Organism: Homo sapiens
7 reactions and 6 genes.
The model file names no subsystems; reactions are grouped by the subsystem or pathway that their identifiers have in BiGG, VMH, KEGG or MetaCyc, so a group may be only a fragment of its pathway.

- 3-Sulfino-L-alanine + 2-Oxoglutarate + H <-> 3-Sulfinylpyruvate + L-Glutamate in the cytosol. 3SALATAi 3-Sulfino-L-alanine + 2-Oxoglutarate --> 3-Sulfinylpyruvate + L-Glutamate (EC 2.6.1.1), encoded by GOT1.
- 3-Sulfinylpyruvate + H2O <-> H + Pyruvate + Sulfite in the cytosol. 3SPYRSP 3-Sulfinylpyruvate + H2O --> Sulfite + Pyruvate (EC 3.13.1), encoded by Non-Enzymatic.
- 2-Oxoglutarate + L-Cysteine <-> L-Glutamate + Mercaptopyruvate in the cytosol. CYSTA L-Cysteine + 2-Oxoglutarate --> Mercaptopyruvate + Glutamate (EC 2.6.1.1, 2.6.1.3), encoded by GOT1.
- Cyanide ion + Mercaptopyruvate -> H + Pyruvate + Thiocyanate in the cytosol. MCPST Hydrogen cyanide + Mercaptopyruvate --> Thiocyanate + Pyruvate (EC 2.8.1.2), encoded by MPST.
- 2-Oxoglutarate + L-Cysteine <-> L-Glutamate + Mercaptopyruvate in the mitochondrion. CYSTAm L-Cysteine + 2-Oxoglutarate --> Mercaptopyruvate + Glutamate (EC 2.6.1.1, 2.6.1.3), encoded by GOT2.
- Cys-Gly + H2O -> L-Cysteine + Glycine in the cytosol. AMPTASECG Cys-Gly + H2O --> L-Cysteine + Glycine (EC 3.4.11.1, 3.4.11.2, 3.4.11.23), encoded by ANPEP.
- L-Cysteine + H2O -> Hydrogen sulfide + H + Ammonia + Pyruvate in the cytosol. r0193 L-Cysteine + H2O --> Hydrogen sulfide + Pyruvate + Ammonia, encoded by CTH.

Genes: GOT1, Non-Enzymatic, GOT2, MPST, CTH, ANPEP